One subsystem of Path2Models BMID000000142271, a genome-scale metabolic model of Bartonella vinsonii subsp. berkhoffii (strain Winnie): 11 reactions and 7 genes.
The model assigns no subsystems; reactions are grouped by the KEGG pathway of their KEGG reaction, so a group may be only a fragment of its pathway. Arrows are two-way because the pipeline did not curate directions.

1. ATP:L-aspartate 4-phosphotransferase, EC 2.7.2.4
   ATP + L-aspartate(1-) ⇌ 4-phosphonato-L-aspartic acid(2-) + ADP  (intracellular)
   Genes: BVwin_03020

2. L-Aspartate-4-semialdehyde:NADP+ oxidoreductase (phosphorylating), EC 1.2.1.11
   H(+) + 4-phosphonato-L-aspartic acid(2-) + NADPH ⇌ L-aspartate 4-semialdehyde + NADP(+) + phosphate  (intracellular)
   Genes: BVwin_11730

3. L-Homoserine:NAD+ oxidoreductase, EC 1.1.1.3
   H(+) + NADH(2-) + L-aspartate 4-semialdehyde ⇌ L-homoserine zwitterion + NAD(+)  (intracellular)
   Genes: BVwin_08800

4. L-homoserine:NADP+ oxidoreductase, EC 1.1.1.3
   H(+) + L-aspartate 4-semialdehyde + NADPH ⇌ L-homoserine zwitterion + NADP(+)  (intracellular)
   Genes: BVwin_08800

5. ATP:L-methionine S-adenosyltransferase, EC 2.5.1.6
   H2O + ATP + L-methionine zwitterion ⇌ diphosphate(3-) + S-adenosyl-L-methionine + phosphate  (intracellular)
   Genes: BVwin_02000

6. S-Adenosyl-L-homocysteine hydrolase, EC 3.3.1.1
   S-adenosyl-L-homocysteine + H2O ⇌ homocysteine zwitterion + adenosine  (intracellular)
   Genes: BVwin_00290

7. L-Serine hydro-lyase, EC 4.3.1.17
   2-aminoacrylic acid + H2O ⇌ L-serine  (intracellular)
   Genes: BVwin_03660

8. L-cysteate:2-oxoglutarate aminotransferase, EC 2.6.1.1
   2-oxoglutarate + L-cysteate(1-) ⇌ 3-sulfonatopyruvate(2-) + L-glutamate  (intracellular)
   Genes: BVwin_09960

9. 3-sulfino-L-alanine:2-oxoglutarate aminotransferase, EC 2.6.1.-, 2.6.1.1
   2-oxoglutarate + 3-sulfino-L-alanine ⇌ 3-sulfinyl-pyruvate + L-glutamate  (intracellular)
   Genes: BVwin_09960

10. L-Cysteine:2-oxoglutarate aminotransferase, EC 2.6.1.1, 2.6.1.3
   2-oxoglutarate + L-cysteine zwitterion ⇌ 3-mercaptopyruvate + L-glutamate  (intracellular)
   Genes: BVwin_09960

11. L-cysteine:2-oxoglutarate aminotransferase, EC 2.6.1.1
   2-oxoglutarate + L-cysteine zwitterion ⇌ 3-mercaptopyruvate + glutamate(1-)  (intracellular)
   Genes: BVwin_09960

Genes: BVwin_03020, BVwin_11730, BVwin_08800, BVwin_02000, BVwin_00290, BVwin_03660, BVwin_09960

Subsystem: Cysteine and methionine metabolism